O-glycan degradation in Escherichia coli 97 0264
Subsystem of AGORA2 Escherichia coli 97 0264, a genome-scale metabolic model of Escherichia coli 97 0264, version 2.01. It holds 5 reactions and 3 genes.

1. GD1b synthase
   CMP-N-acetyl-beta-neuraminate(2-) + ganglioside GM1 ⇌ CMP + GD1b + H+  (cytosol)
   Genes: EC970264_RS22615 or WP_000347235.1

2. GD2 synthase
   N-Acetyl-D-galactosaminyl-1,4-beta-N-acetylneuraminyl-2,3-alpha-D- galactosyl-1,4-beta-D-glucosylceramide + CMP-N-acetyl-beta-neuraminate(2-) ⇌ CMP + GD2 + H+  (cytosol)
   Genes: EC970264_RS22615 or WP_000347235.1

3. GQ1 synthase
   CMP-N-acetyl-beta-neuraminate(2-) + GT1a ⇌ CMP + GQ1 + H+  (cytosol)
   Genes: EC970264_RS22615 or WP_000347235.1

4. GT1b synthase
   CMP-N-acetyl-beta-neuraminate(2-) + N-acetylneuraminosyl-D-galactosyl-N-acetyl-D-galactosaminyl-(N-acetylneuraminosyl)-D-galactosyl-D-glucosylceramide dianion ⇌ CMP + GT1b + H+  (cytosol)
   Genes: WP_000347235.1 or EC970264_RS22615

5. Sialidase, Cytosol (Neu2)
   GT1b + H2O → N-acetylneuraminate + GD1b  (cytosol)
   Genes: WP_000871517.1